One subsystem of output_orthofinder_from_creinhardtii (svooss/iSO1949_N_oceanica-GEM), a genome-scale metabolic model of Chlamydomonas reinhardtii: 3 reactions and 5 genes.

1. aspartate kinase, EC 2.7.2.4
   ATP + L-Aspartate -> ADP + 4-Phospho-L-aspartate  (chloroplast)
   Genes: Cre10.g458500.t1.2 or Cre18.g749447.t1.1 or Cre18.g749447.t2.1

2. aspartate-semialdehyde dehydrogenase, EC 1.2.1.11
   4-Phospho-L-aspartate + NADPH + H+ -> L-Aspartate 4-semialdehyde + Phosphate + NADP+  (chloroplast)
   Genes: Cre09.g389689.t1.1

3. homoserine dehydrogenase, EC 1.1.1.3
   L-Aspartate 4-semialdehyde + NADPH + H+ -> L-Homoserine + NADP+  (chloroplast)
   Genes: Cre02.g109550.t1.2 or Cre18.g749447.t1.1 or Cre18.g749447.t2.1

Genes: Cre09.g389689.t1.1, Cre10.g458500.t1.2, Cre18.g749447.t1.1, Cre18.g749447.t2.1, Cre02.g109550.t1.2

Subsystem: Glycine, serine and threonine metabolism;Lysine biosynthesis